A KEGG organism pathway
Organism: Halorhabdus sp. SVX81 (Prokaryotes > Archaea > Methanobacteriota > Halorhabdus)
The steps and any description are KEGG's general ones. This genome's genes are matched to them by orthology.

[Genes]
dnaG (SVXHr_1524): DNA primase [K02316; EC 2.7.7.101]
sbcC (SVXHr_1212): DNA repair protein SbcC/Rad50 [K03546]
sbcD (SVXHr_1213): DNA repair protein SbcD/Mre11 [K03547]
uvrD (SVXHr_0188): ATP-dependent DNA helicase UvrD/PcrA/SRS2 [K03657; EC 5.6.2.4]
recJ (SVXHr_0695): single-stranded-DNA-specific exonuclease [K07462; EC 3.1.-.-]
rpa1-2 (SVXHr_2330): replication factor A1 [K07466]
dna2 (SVXHr_1119): DNA replication ATP-dependent helicase/nuclease Dna2 [K10742; EC 5.6.2.3, 3.1.-.-]

Name of this pathway: Homologous recombination - Halorhabdus sp. SVX81
KEGG pathway hasv03440
Class: Genetic Information Processing > Replication and repair

Homologous recombination (HR) is essential for the accurate repair of DNA double-strand breaks (DSBs), potentially lethal lesions. HR takes place in the late S-G2 phase of the cell cycle and involves the generation of a single-stranded region of DNA, followed by strand invasion, formation of a Holliday junction, DNA synthesis using the intact strand as a template, branch migration and resolution. It is investigated that RecA/Rad51 family proteins play a central role. The breast cancer susceptibility protein Brca2 and the RecQ helicase BLM (Bloom syndrome mutated) are tumor suppressors that maintain genome integrity, at least in part, through HR.
